Cardiolipin Biosynthesis CL(18:0/22:5(7Z,10Z,13Z,16Z,19Z)/18:4(6Z,9Z,12Z,15Z)/22:5(4Z,7Z,10Z,13Z,16Z)) (SMP0651429)

Organism: Rattus norvegicus
Category: Metabolite Pathway / Metabolic

Description:
Cardiolipin (CL) is an important component of the inner mitochondrial membrane where it constitutes about 20% of the total lipid composition. It is essential for the optimal function of numerous enzymes that are involved in mitochondrial energy metabolism (Wikipedia). Cardiolipin biosynthesis occurs mainly in the mitochondria, but there also exists an alternative synthesis route for CDP-diacylglycerol that takes place in the endoplasmic reticulum. This second route may supplement this pathway. All membrane-localized enzymes are coloured dark green in the image. First, dihydroxyacetone phosphate (or glycerone phosphate) from glycolysis is used by the cytosolic enzyme glycerol-3-phosphate dehydrogenase [NAD(+)] to synthesize sn-glycerol 3-phosphate. Second, the mitochondrial outer membrane enzyme glycerol-3-phosphate acyltransferase esterifies an acyl-group to the sn-1 position of sn-glycerol 3-phosphate to form 1-acyl-sn-glycerol 3-phosphate (lysophosphatidic acid or LPA). Third, the enzyme 1-acyl-sn-glycerol-3-phosphate acyltransferase converts LPA into phosphatidic acid (PA or 1,2-diacyl-sn-glycerol 3-phosphate) by esterifying an acyl-group to the sn-2 position of the glycerol backbone. PA is then transferred to the inner mitochondrial membrane to continue cardiolipin synthesis. Fourth, magnesium-dependent phosphatidate cytidylyltransferase catalyzes the conversion of PA into CDP-diacylglycerol. Fifth, CDP-diacylglycerol--glycerol-3-phosphate 3-phosphatidyltransferase synthesizes phosphatidylglycerophosphate (PGP). Sixth, phosphatidylglycerophosphatase and protein-tyrosine phosphatase dephosphorylates PGP to form phosphatidylglycerol (PG). Last, cardiolipin synthase catalyzes the synthesis of cardiolipin by transferring a phosphatidyl group from a second CDP-diacylglycerol to PG. It requires a divalent metal cation cofactor.

References:
PMID 15057822, PMID 22673903, PMID 15489334, PMID 15632090